One subsystem of Model Exported from COBRA Toolbox (hongzhonglu/yeast_GEM_multi_omics_analysis), a genome-scale metabolic model of Saccharomyces cerevisiae S288C: 9 reactions and 18 genes.

1. alpha 1,2-mannosyltransferase
   beta-D-mannosyldiacetylchitobiosyldiphosphodolichol + GDP-alpha-D-mannose + H+ -> alpha-D-mannosyl-beta-D-mannosyldiacetylchitobiosyldiphosphodolichol + GDP  (cytoplasm)
   Genes: KTR4 [YBR199W] or KTR3 [YBR205W] or KRE2 [YDR483W] or YUR1 [YJL139C] or KTR2 [YKR061W] or KTR5 [YNL029C] or KTR1 [YOR099W] or KTR6 [YPL053C]
   Note: model.S(604,171) curated (PR #222)

2. dolichyl-phosphate D-mannosyltransferase
   dolichyl phosphate + GDP-alpha-D-mannose -> dolichyl D-mannosyl phosphate + GDP + H+  (cytoplasm)
   Genes: DPM1 [YPR183W]
   Note: model.S(601,318) curated (PR #222)

3. dolichyl-phosphate-mannose--protein mannosyltransferase
   dolichyl D-mannosyl phosphate -> dolichyl phosphate + mannan  (cytoplasm)
   Genes: (PMT2 [YAL023C] and PMT1 [YDL095W]) or PMT5 [YDL093W] or PMT4 [YJR143C] or PMT3 [YOR321W]
   Note: model.S(602,319) curated (PR #222)

4. dolichyl beta-D-glucosyl phosphate:D-Man-alpha-(1->2)-D-Man-alpha-(1->2)-D-Man-alpha-(1->3)-[D-Man-alpha-(1->2)-D-Man-alpha-(1->3)-[D-Man-alpha-(1->2)-D-Man-alpha-(1->6)]-D-Man-alpha-(1->6)]-D-Man-beta-(1->4)-D-GlcNAc-beta-(1->4)-D-GlcNAc-diphosphodolichol alpha-1,3-glucosyltransferase
   H+ + Dolichyl beta-D-glucosyl phosphate + G00007 <-> dolichyl phosphate + G10598  (cytoplasm)
   Genes: ALG6 [YOR002W]
   Note: added after new annotation (PR #142) | model.S(602,3681) curated (PR #222)

5. dolichyl beta-D-glucosyl phosphate:D-Glc-alpha-(1->3)-D-Man-alpha-(1->2)-D-Man-alpha-(1->2)-D-Man-alpha-(1->3)-[D-Man-alpha-(1->2)-D-Man-alpha-(1->3)-[D-Man-alpha-(1->2)-D-Man-alpha-(1->6)]-D-Man-alpha-(1->6)]-D-Man-beta-(1->4)-D-GlcNAc-beta-(1->4)-D-GlcNAc-diphosphodolichol alpha-1,3-glucosyltransferase
   H+ + Dolichyl beta-D-glucosyl phosphate + G10598 <-> dolichyl phosphate + G10599  (cytoplasm)
   Genes: ALG8 [YOR067C]
   Note: added after new annotation (PR #142) | model.S(602,3682) curated (PR #222)

6. Glucosidase 2 subunit alpha (EC 3.2.1.84) (Alpha-glucosidase II subunit alpha) (Glucosidase II subunit alpha) (Reversal of TOR2 lethality protein 2)
   H2O + G00171 <-> D-glucose + G00010  (cytoplasm)
   Genes: ROT2 [YBR229C]
   Note: added after new annotation (PR #142)

7. Glucosidase 2 subunit alpha (EC 3.2.1.84) (Alpha-glucosidase II subunit alpha) (Glucosidase II subunit alpha) (Reversal of TOR2 lethality protein 2)
   H2O + G00010 <-> D-glucose + G00011  (cytoplasm)
   Genes: ROT2 [YBR229C]
   Note: added after new annotation (PR #142)

8. GDP-mannose:glycolipid 1,2-alpha-D-mannosyltransferase
   2 GDP-alpha-D-mannose + G00005 <-> 2 H+ + 2 GDP + G10526  (cytoplasm)
   Genes: ALG11 [YNL048W]
   Note: added after new annotation (PR #142)

9. GDP-mannose:glycolipid 1,2-alpha-D-mannosyltransferase
   2 GDP-alpha-D-mannose + G10526 <-> 2 H+ + 2 GDP + G00006  (cytoplasm)
   Genes: ALG11 [YNL048W]
   Note: added after new annotation (PR #142)

Genes: KTR4, KTR3, KRE2, YUR1, KTR2, KTR5, KTR1, KTR6, DPM1, PMT2, PMT1, PMT5, PMT4, PMT3, ROT2, ALG11, ALG6, ALG8

Subsystem: N-glycan biosynthesis